Triacylglycerol degradation in an organism or community that the file does not name
Subsystem of PC9.15_draft (dr-richard-barker/Myco_tissue_RNAseq), a genome-scale metabolic model of an organism or community that the file does not name. It holds 3 reactions and 17 genes.
The model file names no subsystems; reactions are grouped by the subsystem or pathway that their identifiers have in BiGG, VMH, KEGG or MetaCyc, so a group may be only a fragment of its pathway.

- Tributyrin + H2O ⇌ 1,2-dibutyrin + H+ + Butyrate in the cytosol. GA 56 (EC 3.1.1.3), encoded by KAJ8688765.1 or KAJ8688980.1 or KAJ8688981.1 or KAJ8688982.1 or KAJ8691241.1 or KAJ8691265.1 or KAJ8691274.1 or KAJ8692215.1 or KAJ8692299.1 or KAJ8692445.1 or KAJ8692446.1 or KAJ8692630.1 or KAJ8695888.1 or KAJ8699984.1 or KAJ8700637.1 or KAJ8701635.1 or KAJ8703551.1.
- H2O + Triacylglycerols → Diacylglycerides + H+ + Carboxylates in the cytosol. hormone-sensitive lipase (EC 3.1.1.3, 3.1.1.79), encoded by KAJ8688765.1 or KAJ8688980.1 or KAJ8688981.1 or KAJ8688982.1 or KAJ8691241.1 or KAJ8691265.1 or KAJ8691274.1 or KAJ8692215.1 or KAJ8692299.1 or KAJ8692445.1 or KAJ8692446.1 or KAJ8692630.1 or KAJ8695888.1 or KAJ8699984.1 or KAJ8700637.1 or KAJ8701635.1 or KAJ8703551.1.
- H2O + 1,2,3-Propanetriol trihexadecanoate ⇌ H+ + Palmitate + (2S)-3-hydroxypropane-1,2-diyl dihexadecanoate in the cytosol. tween-hydrolyzing esterase (EC 3.1.1.3), encoded by KAJ8688765.1 or KAJ8688980.1 or KAJ8688981.1 or KAJ8688982.1 or KAJ8691241.1 or KAJ8691265.1 or KAJ8691274.1 or KAJ8692215.1 or KAJ8692299.1 or KAJ8692445.1 or KAJ8692446.1 or KAJ8692630.1 or KAJ8695888.1 or KAJ8699984.1 or KAJ8700637.1 or KAJ8701635.1 or KAJ8703551.1.

Genes: KAJ8688765.1, KAJ8688980.1, KAJ8688981.1, KAJ8688982.1, KAJ8691241.1, KAJ8691265.1, KAJ8691274.1, KAJ8692215.1, KAJ8692299.1, KAJ8692445.1, KAJ8692446.1, KAJ8692630.1, KAJ8695888.1, KAJ8699984.1, KAJ8700637.1, KAJ8701635.1, KAJ8703551.1